One subsystem of Model Exported from COBRA Toolbox (emilpaulitz/PCM), a genome-scale metabolic model of an organism or community that the file does not name: 7 reactions and 7 genes.

reaction | equation | compartment | EC | gene rule | PMID
ATP sulfurylase | Adenosine 5-triphosphate + H+, proton + Sulfate + 7.9064 prot_G00764 -> Diphosphate, Pyrophosphate + Adenosine 5-phosphosulfate | chloroplast | 2.7.7.4 | ATAre_6_3G31980 | -
ATP:adenylylsulfate 3'-phosphotransferase | Adenosine 5-triphosphate + 3 H+, proton + Adenosine 5-phosphosulfate + 0.165483 prot_Q43295 -> Adenosine 5-diphosphate + 3'-Phosphoadenylyl sulfate | chloroplast | 2.7.1.25 | At2g14750 | -
ATP:adenylylsulfate 3'-phosphotransferase | Adenosine 5-triphosphate + 3 H+, proton + Adenosine 5-phosphosulfate + 0.17765 prot_O49196 -> Adenosine 5-diphosphate + 3'-Phosphoadenylyl sulfate | chloroplast | 2.7.1.25 | At4g39940 | -
ATP:adenylylsulfate 3'-phosphotransferase | Adenosine 5-triphosphate + 3 H+, proton + Adenosine 5-phosphosulfate + 0.18925 prot_Q84JF0 -> Adenosine 5-diphosphate + 3'-Phosphoadenylyl sulfate | chloroplast | 2.7.1.25 | At5g67520 | -
ATP sulfurylase | Adenosine 5-triphosphate + H+, proton + Sulfate + 5.73776 prot_G01196 -> Diphosphate, Pyrophosphate + Adenosine 5-phosphosulfate | chloroplast | 2.7.7.4 | ATAre_6_4G21870 | -
ATP sulfurylase | Adenosine 5-triphosphate + H+, proton + Sulfate + 5.76409 prot_G01489 -> Diphosphate, Pyrophosphate + Adenosine 5-phosphosulfate | chloroplast | 2.7.7.4 | ATAre_6_5G42560 | -
SO3 reductase | 7 H+, proton + Sulfite + 6 Reduced ferredoxin + 1.84182 prot_G01338 -> 3 H2O, water + 6 Oxidized ferredoxin + Hydrosulfide | chloroplast | 1.8.7.1 | ATAre_6_5G13410 | -

Subsystem: MetaCyc:assimilatory sulfate reduction IV